# Cardiolipin Biosynthesis CL(13:0/a-15:0/19:0/22:0) (SMP0196521)

Organism: Homo sapiens
Category: Metabolite Pathway / Metabolic

## Description
Cardiolipin (CL) is an important component of the inner mitochondrial membrane where it constitutes about 20% of the total lipid composition. It is essential for the optimal function of numerous enzymes that are involved in mitochondrial energy metabolism (Wikipedia). Cardiolipin biosynthesis occurs mainly in the mitochondria, but there also exists an alternative synthesis route for CDP-diacylglycerol that takes place in the endoplasmic reticulum. This second route may supplement this pathway. All membrane-localized enzymes are coloured dark green in the image. First, dihydroxyacetone phosphate (or glycerone phosphate) from glycolysis is used by the cytosolic enzyme glycerol-3-phosphate dehydrogenase [NAD(+)] to synthesize sn-glycerol 3-phosphate. Second, the mitochondrial outer membrane enzyme glycerol-3-phosphate acyltransferase esterifies an acyl-group to the sn-1 position of sn-glycerol 3-phosphate to form 1-acyl-sn-glycerol 3-phosphate (lysophosphatidic acid or LPA). Third, the enzyme 1-acyl-sn-glycerol-3-phosphate acyltransferase converts LPA into phosphatidic acid (PA or 1,2-diacyl-sn-glycerol 3-phosphate) by esterifying an acyl-group to the sn-2 position of the glycerol backbone. PA is then transferred to the inner mitochondrial membrane to continue cardiolipin synthesis. Fourth, magnesium-dependent phosphatidate cytidylyltransferase catalyzes the conversion of PA into CDP-diacylglycerol. Fifth, CDP-diacylglycerol--glycerol-3-phosphate 3-phosphatidyltransferase synthesizes phosphatidylglycerophosphate (PGP). Sixth, phosphatidylglycerophosphatase and protein-tyrosine phosphatase dephosphorylates PGP to form phosphatidylglycerol (PG). Last, cardiolipin synthase catalyzes the synthesis of cardiolipin by transferring a phosphatidyl group from a second CDP-diacylglycerol to PG. It requires a divalent metal cation cofactor.

## References
PMID 16678169, PMID 21173190, PMID 22409430, PMID 16460752, PMID 24549054, PMID 7772607, PMID 14702039, PMID 17974005